Fatty acid oxidation in Mus musculus (part 3 of 13)
Subsystem of Mus musculus (SchroederLabWSU/ecMMU1868-TPS), a genome-scale metabolic model of Mus musculus. It holds 2837 reactions and 84 genes.

reaction | equation | compartment | EC | gene rule | PMID
Production of 3-hydroxytetradecanoylcarnitine | (S)-3-Hydroxytetradecanoyl Coenzyme A + L-Carnitine -> 3-Hydroxy-Tetradecanoyl Carnitine + CoA | cytoplasm | - | Cpt1c | -
Production of 3-hydroxytetradecanoylcarnitine (reversible) | 3-Hydroxy-Tetradecanoyl Carnitine + CoA -> (S)-3-Hydroxytetradecanoyl Coenzyme A + L-Carnitine | cytoplasm | - | Cpt1c | -
Transport of (S)-3-Hydroxytetradecanoyl-CoA from mitochondria into the cytosol (reversible) | (S)-3-Hydroxytetradecanoyl Coenzyme A [cytoplasm] -> (S)-3-Hydroxytetradecanoyl Coenzyme A [mitochondrion] | several | - | Dbi | -
3-hydroxyacyl-CoA dehydrogenase (C14:0) | (S)-3-Hydroxytetradecanoyl Coenzyme A + NAD+ -> 3-Oxotetradecanoyl Coenzyme A + H+ + NADH | mitochondrion | 1.1.1.211, 1.1.1.35 | Hadha and Ehhadh and Hadh | -
Acetyl-CoA C-acyltransferase (C14:0) | 3-Oxotetradecanoyl Coenzyme A + CoA -> Acetyl Coenzyme A + Lauroyl Coenzyme A | mitochondrion | 2.3.1.16, 2.3.1.9 | Acaa2 and Hadhb | -
Fatty Acid Beta Oxidation (C12->Ohc12), Mitochondrial | Lauroyl Coenzyme A + FAD + H2O -> (S)-3-Hydroxydodecanoyl Coenzyme A + FADH2 | mitochondrion | - | Acadm and Echs1 | -
Acyl-CoA Oxidase | Lauroyl Coenzyme A + Ubiquinone-10 -> Trans-Dodec-2-Enoyl Coenzyme A + Ubiquinol-10 | mitochondrion | - | Acox3 | -
Acyl-CoA Oxidase | Lauroyl Coenzyme A + Ubiquinone-10 -> Trans-Dodec-2-Enoyl Coenzyme A + Ubiquinol-10 | mitochondrion | - | Acox1 | -
Acetyl-CoA C-acyltransferase (C14:0) | 3-Oxotetradecanoyl Coenzyme A + CoA -> Acetyl Coenzyme A + Lauroyl Coenzyme A | mitochondrion | 2.3.1.16, 2.3.1.9 | Hadhb and Acaa1b | -
Transport of (S)-3-Hydroxytetradecanoyl-CoA from mitochondria into the cytosol | (S)-3-Hydroxytetradecanoyl Coenzyme A [mitochondrion] -> (S)-3-Hydroxytetradecanoyl Coenzyme A [cytoplasm] | several | - | Dbi | -
Carnitine O-palmitoyltransferase | L-Carnitine + Palmitoyl Coenzyme A (N-C16:0 Coenzyme A) -> CoA + L-Palmitoylcarnitine | cytoplasm | 2.3.1.21 | Cpt1c | -
Carnitine O-palmitoyltransferase (reversible) | CoA + L-Palmitoylcarnitine -> L-Carnitine + Palmitoyl Coenzyme A (N-C16:0 Coenzyme A) | cytoplasm | 2.3.1.21 | Cpt1c | -
Carnitine O-palmitoyltransferase | L-Carnitine + Palmitoyl Coenzyme A (N-C16:0 Coenzyme A) -> CoA + L-Palmitoylcarnitine | cytoplasm | 2.3.1.21 | Cpt1b | -
Carnitine O-palmitoyltransferase (reversible) | CoA + L-Palmitoylcarnitine -> L-Carnitine + Palmitoyl Coenzyme A (N-C16:0 Coenzyme A) | cytoplasm | 2.3.1.21 | Cpt1b | -
Carnitine O-palmitoyltransferase | L-Carnitine + Palmitoyl Coenzyme A (N-C16:0 Coenzyme A) -> CoA + L-Palmitoylcarnitine | cytoplasm | 2.3.1.21 | Cpt1a | -
Carnitine O-palmitoyltransferase (reversible) | CoA + L-Palmitoylcarnitine -> L-Carnitine + Palmitoyl Coenzyme A (N-C16:0 Coenzyme A) | cytoplasm | 2.3.1.21 | Cpt1a | -
Carnitine O-palmitoyltransferase | L-Carnitine + Trans-Hexadec-2-Enoyl Coenzyme A -> CoA + Trans-Hexadec-2-Enoyl Carnitine | cytoplasm | - | Cpt1c | -
Carnitine O-palmitoyltransferase (reversible) | CoA + Trans-Hexadec-2-Enoyl Carnitine -> L-Carnitine + Trans-Hexadec-2-Enoyl Coenzyme A | cytoplasm | - | Cpt1c | -
Carnitine O-palmitoyltransferase | L-Carnitine + Trans-Hexadec-2-Enoyl Coenzyme A -> CoA + Trans-Hexadec-2-Enoyl Carnitine | cytoplasm | - | Cpt1b | -
Carnitine O-palmitoyltransferase (reversible) | CoA + Trans-Hexadec-2-Enoyl Carnitine -> L-Carnitine + Trans-Hexadec-2-Enoyl Coenzyme A | cytoplasm | - | Cpt1b | -
Carnitine O-palmitoyltransferase | L-Carnitine + Trans-Hexadec-2-Enoyl Coenzyme A -> CoA + Trans-Hexadec-2-Enoyl Carnitine | cytoplasm | - | Cpt1a | -
Carnitine O-palmitoyltransferase (reversible) | CoA + Trans-Hexadec-2-Enoyl Carnitine -> L-Carnitine + Trans-Hexadec-2-Enoyl Coenzyme A | cytoplasm | - | Cpt1a | -
Carnitine O-palmitoyltransferase | L-Carnitine + Palmitoleyl Coenzyme A -> CoA + Palmitoleoyl-Carnitine | cytoplasm | - | Cpt1b | -
Carnitine O-palmitoyltransferase (reversible) | CoA + Palmitoleoyl-Carnitine -> L-Carnitine + Palmitoleyl Coenzyme A | cytoplasm | - | Cpt1b | -
Carnitine O-palmitoyltransferase | L-Carnitine + Palmitoleyl Coenzyme A -> CoA + Palmitoleoyl-Carnitine | cytoplasm | - | Cpt1c | -
Carnitine O-palmitoyltransferase (reversible) | CoA + Palmitoleoyl-Carnitine -> L-Carnitine + Palmitoleyl Coenzyme A | cytoplasm | - | Cpt1c | -
Carnitine O-palmitoyltransferase | L-Carnitine + Palmitoleyl Coenzyme A -> CoA + Palmitoleoyl-Carnitine | cytoplasm | - | Cpt1a | -
Carnitine O-palmitoyltransferase (reversible) | CoA + Palmitoleoyl-Carnitine -> L-Carnitine + Palmitoleyl Coenzyme A | cytoplasm | - | Cpt1a | -
Production of 3-Hydroxyhexadecenoylcarnitine | 3-Hydroxyhexadecenoyl Coenzyme A + L-Carnitine -> 3-Hydroxyhexadecenoylcarnitine + CoA | cytoplasm | - | Cpt1a | -
Production of 3-Hydroxyhexadecenoylcarnitine (reversible) | 3-Hydroxyhexadecenoylcarnitine + CoA -> 3-Hydroxyhexadecenoyl Coenzyme A + L-Carnitine | cytoplasm | - | Cpt1a | -
Production of 3-Hydroxyhexadecenoylcarnitine | 3-Hydroxyhexadecenoyl Coenzyme A + L-Carnitine -> 3-Hydroxyhexadecenoylcarnitine + CoA | cytoplasm | - | Cpt1b | -
Production of 3-Hydroxyhexadecenoylcarnitine (reversible) | 3-Hydroxyhexadecenoylcarnitine + CoA -> 3-Hydroxyhexadecenoyl Coenzyme A + L-Carnitine | cytoplasm | - | Cpt1b | -
Production of 3-Hydroxyhexadecenoylcarnitine | 3-Hydroxyhexadecenoyl Coenzyme A + L-Carnitine -> 3-Hydroxyhexadecenoylcarnitine + CoA | cytoplasm | - | Cpt1c | -
Production of 3-Hydroxyhexadecenoylcarnitine (reversible) | 3-Hydroxyhexadecenoylcarnitine + CoA -> 3-Hydroxyhexadecenoyl Coenzyme A + L-Carnitine | cytoplasm | - | Cpt1c | -
Transport of 3-Hydroxyhexadecenoylcoa from Mitochondria into the Cytosol (reversible) | 3-Hydroxyhexadecenoyl Coenzyme A [cytoplasm] -> 3-Hydroxyhexadecenoyl Coenzyme A [mitochondrion] | several | - | Dbi | -
Transport of 3-Hydroxyhexadecenoylcoa from Mitochondria into the Cytosol | 3-Hydroxyhexadecenoyl Coenzyme A [mitochondrion] -> 3-Hydroxyhexadecenoyl Coenzyme A [cytoplasm] | several | - | Dbi | -
Production of 3-Hydroxy Hexadecadienoyl Carnitine | 3-Hydroxy Trans7,10-Hexadecadienoyl Coenzyme A + L-Carnitine -> 3-Hydroxy Trans7,10-Hexadecadienoyl Carnitine + CoA | cytoplasm | - | Cpt1a | -
Production of 3-Hydroxy Hexadecadienoyl Carnitine (reversible) | 3-Hydroxy Trans7,10-Hexadecadienoyl Carnitine + CoA -> 3-Hydroxy Trans7,10-Hexadecadienoyl Coenzyme A + L-Carnitine | cytoplasm | - | Cpt1a | -
Transport of 3-Hydroxy Trans7, 10-Hexadecadienoylcoa from Mitochondria into Cytosol (reversible) | 3-Hydroxy Trans7,10-Hexadecadienoyl Coenzyme A [cytoplasm] -> 3-Hydroxy Trans7,10-Hexadecadienoyl Coenzyme A [mitochondrion] | several | - | Dbi | -
Transport of 3-Hydroxy Trans7, 10-Hexadecadienoylcoa from Mitochondria into Cytosol | 3-Hydroxy Trans7,10-Hexadecadienoyl Coenzyme A [mitochondrion] -> 3-Hydroxy Trans7,10-Hexadecadienoyl Coenzyme A [cytoplasm] | several | - | Dbi | -
Production of 3-Hydroxy Hexadecadienoyl Carnitine | 3-Hydroxy Trans7,10-Hexadecadienoyl Coenzyme A + L-Carnitine -> 3-Hydroxy Trans7,10-Hexadecadienoyl Carnitine + CoA | cytoplasm | - | Cpt1b | -
Production of 3-Hydroxy Hexadecadienoyl Carnitine (reversible) | 3-Hydroxy Trans7,10-Hexadecadienoyl Carnitine + CoA -> 3-Hydroxy Trans7,10-Hexadecadienoyl Coenzyme A + L-Carnitine | cytoplasm | - | Cpt1b | -
Production of 3-Hydroxy Hexadecadienoyl Carnitine | 3-Hydroxy Trans7,10-Hexadecadienoyl Coenzyme A + L-Carnitine -> 3-Hydroxy Trans7,10-Hexadecadienoyl Carnitine + CoA | cytoplasm | - | Cpt1c | -
Production of 3-Hydroxy Hexadecadienoyl Carnitine (reversible) | 3-Hydroxy Trans7,10-Hexadecadienoyl Carnitine + CoA -> 3-Hydroxy Trans7,10-Hexadecadienoyl Coenzyme A + L-Carnitine | cytoplasm | - | Cpt1c | -
Production of Hexadecanedioylcarnitine | L-Carnitine + Hexadecanedioyl Coenzyme A -> Hexadecanedioic Acid Mono-L-Carnitine Ester + CoA | cytoplasm | - | Cpt1a | -
Production of Hexadecanedioylcarnitine (reversible) | Hexadecanedioic Acid Mono-L-Carnitine Ester + CoA -> L-Carnitine + Hexadecanedioyl Coenzyme A | cytoplasm | - | Cpt1a | -
Production of Hexadecanedioylcarnitine | L-Carnitine + Hexadecanedioyl Coenzyme A -> Hexadecanedioic Acid Mono-L-Carnitine Ester + CoA | cytoplasm | - | Cpt1b | -
Production of Hexadecanedioylcarnitine (reversible) | Hexadecanedioic Acid Mono-L-Carnitine Ester + CoA -> L-Carnitine + Hexadecanedioyl Coenzyme A | cytoplasm | - | Cpt1b | -
Production of Hexadecanedioylcarnitine | L-Carnitine + Hexadecanedioyl Coenzyme A -> Hexadecanedioic Acid Mono-L-Carnitine Ester + CoA | cytoplasm | - | Cpt1c | -
Production of Hexadecanedioylcarnitine (reversible) | Hexadecanedioic Acid Mono-L-Carnitine Ester + CoA -> L-Carnitine + Hexadecanedioyl Coenzyme A | cytoplasm | - | Cpt1c | -
Production of 3-hydroxyhexadecanoylcarnitinec | 3-Hydroxyhexadecanoyl Coenzyme A + L-Carnitine -> 3-Hydroxyhexadecanoylcarnitine + CoA | cytoplasm | - | Cpt1a | -
Production of 3-hydroxyhexadecanoylcarnitinec (reversible) | 3-Hydroxyhexadecanoylcarnitine + CoA -> 3-Hydroxyhexadecanoyl Coenzyme A + L-Carnitine | cytoplasm | - | Cpt1a | -
Production of 3-hydroxyhexadecanoylcarnitinec | 3-Hydroxyhexadecanoyl Coenzyme A + L-Carnitine -> 3-Hydroxyhexadecanoylcarnitine + CoA | cytoplasm | - | Cpt1b | -
Production of 3-hydroxyhexadecanoylcarnitinec (reversible) | 3-Hydroxyhexadecanoylcarnitine + CoA -> 3-Hydroxyhexadecanoyl Coenzyme A + L-Carnitine | cytoplasm | - | Cpt1b | -
Production of 3-hydroxyhexadecanoylcarnitinec | 3-Hydroxyhexadecanoyl Coenzyme A + L-Carnitine -> 3-Hydroxyhexadecanoylcarnitine + CoA | cytoplasm | - | Cpt1c | -
Production of 3-hydroxyhexadecanoylcarnitinec (reversible) | 3-Hydroxyhexadecanoylcarnitine + CoA -> 3-Hydroxyhexadecanoyl Coenzyme A + L-Carnitine | cytoplasm | - | Cpt1c | -
Transport of 3-hydroxyhexadecanoylcoa from mitochondria into the cytosol (reversible) | 3-Hydroxyhexadecanoyl Coenzyme A [cytoplasm] -> 3-Hydroxyhexadecanoyl Coenzyme A [mitochondrion] | several | - | Dbi | -
Transport of 3-hydroxyhexadecanoylcoa from mitochondria into the cytosol | 3-Hydroxyhexadecanoyl Coenzyme A [mitochondrion] -> 3-Hydroxyhexadecanoyl Coenzyme A [cytoplasm] | several | - | Dbi | -
Carnitine O-stearoyl transferase | L-Carnitine + Stearoyl Coenzyme A (N-C18:0 Coenzyme A) -> CoA + O-Octadecanoyl-R-Carnitine | cytoplasm | - | Cpt1c | -
Carnitine O-stearoyl transferase (reversible) | CoA + O-Octadecanoyl-R-Carnitine -> L-Carnitine + Stearoyl Coenzyme A (N-C18:0 Coenzyme A) | cytoplasm | - | Cpt1c | -
Carnitine O-stearoyl transferase | L-Carnitine + Stearoyl Coenzyme A (N-C18:0 Coenzyme A) -> CoA + O-Octadecanoyl-R-Carnitine | cytoplasm | - | Cpt1a | -
Carnitine O-stearoyl transferase (reversible) | CoA + O-Octadecanoyl-R-Carnitine -> L-Carnitine + Stearoyl Coenzyme A (N-C18:0 Coenzyme A) | cytoplasm | - | Cpt1a | -
Carnitine octadecenoyl transferase | L-Carnitine + Octadecenoyl Coenzyme A (N-C18:1 Coenzyme A) -> CoA + L-Oleoylcarnitine | cytoplasm | - | Cpt1c | -
Carnitine octadecenoyl transferase (reversible) | CoA + L-Oleoylcarnitine -> L-Carnitine + Octadecenoyl Coenzyme A (N-C18:1 Coenzyme A) | cytoplasm | - | Cpt1c | -
Carnitine octadecenoyl transferase | L-Carnitine + Octadecenoyl Coenzyme A (N-C18:1 Coenzyme A) -> CoA + L-Oleoylcarnitine | cytoplasm | - | Cpt1b | -
Carnitine octadecenoyl transferase (reversible) | CoA + L-Oleoylcarnitine -> L-Carnitine + Octadecenoyl Coenzyme A (N-C18:1 Coenzyme A) | cytoplasm | - | Cpt1b | -
Carnitine octadecenoyl transferase | L-Carnitine + Octadecenoyl Coenzyme A (N-C18:1 Coenzyme A) -> CoA + L-Oleoylcarnitine | cytoplasm | - | Cpt1a | -
Carnitine octadecenoyl transferase (reversible) | CoA + L-Oleoylcarnitine -> L-Carnitine + Octadecenoyl Coenzyme A (N-C18:1 Coenzyme A) | cytoplasm | - | Cpt1a | -
Production of 3-Hydroxyoctadecenoylcarnitinec | 3-Hydroxyoctadecenoyl Coenzyme A + L-Carnitine -> 3-Hydroxy-Octadecenoyl Carnitine + CoA | cytoplasm | - | Cpt1a | -
Production of 3-Hydroxyoctadecenoylcarnitinec (reversible) | 3-Hydroxy-Octadecenoyl Carnitine + CoA -> 3-Hydroxyoctadecenoyl Coenzyme A + L-Carnitine | cytoplasm | - | Cpt1a | -
Production of 3-Hydroxyoctadecenoylcarnitinec | 3-Hydroxyoctadecenoyl Coenzyme A + L-Carnitine -> 3-Hydroxy-Octadecenoyl Carnitine + CoA | cytoplasm | - | Cpt1b | -
Production of 3-Hydroxyoctadecenoylcarnitinec (reversible) | 3-Hydroxy-Octadecenoyl Carnitine + CoA -> 3-Hydroxyoctadecenoyl Coenzyme A + L-Carnitine | cytoplasm | - | Cpt1b | -
Production of 3-Hydroxyoctadecenoylcarnitinec | 3-Hydroxyoctadecenoyl Coenzyme A + L-Carnitine -> 3-Hydroxy-Octadecenoyl Carnitine + CoA | cytoplasm | - | Cpt1c | -
Production of 3-Hydroxyoctadecenoylcarnitinec (reversible) | 3-Hydroxy-Octadecenoyl Carnitine + CoA -> 3-Hydroxyoctadecenoyl Coenzyme A + L-Carnitine | cytoplasm | - | Cpt1c | -
Transport of 3-Hydroxyoctadecenoylcoa from Mitochondria into the Cytosol (reversible) | 3-Hydroxyoctadecenoyl Coenzyme A [cytoplasm] -> 3-Hydroxyoctadecenoyl Coenzyme A [mitochondrion] | several | - | Dbi | -
Transport of 3-Hydroxyoctadecenoylcoa from Mitochondria into the Cytosol | 3-Hydroxyoctadecenoyl Coenzyme A [mitochondrion] -> 3-Hydroxyoctadecenoyl Coenzyme A [cytoplasm] | several | - | Dbi | -
Production of 3-Hydroxyoctadecadienoylcarnitine | 3-Hydroxyoctadecadienoyl Coenzyme A + L-Carnitine -> 3-Hydroxyoctadecadienoylcarnitine + CoA | cytoplasm | - | Cpt1a | -
Production of 3-Hydroxyoctadecadienoylcarnitine (reversible) | 3-Hydroxyoctadecadienoylcarnitine + CoA -> 3-Hydroxyoctadecadienoyl Coenzyme A + L-Carnitine | cytoplasm | - | Cpt1a | -
Production of 3-Hydroxyoctadecadienoylcarnitine | 3-Hydroxyoctadecadienoyl Coenzyme A + L-Carnitine -> 3-Hydroxyoctadecadienoylcarnitine + CoA | cytoplasm | - | Cpt1b | -
Production of 3-Hydroxyoctadecadienoylcarnitine (reversible) | 3-Hydroxyoctadecadienoylcarnitine + CoA -> 3-Hydroxyoctadecadienoyl Coenzyme A + L-Carnitine | cytoplasm | - | Cpt1b | -
Production of 3-Hydroxyoctadecadienoylcarnitine | 3-Hydroxyoctadecadienoyl Coenzyme A + L-Carnitine -> 3-Hydroxyoctadecadienoylcarnitine + CoA | cytoplasm | - | Cpt1c | -
Production of 3-Hydroxyoctadecadienoylcarnitine (reversible) | 3-Hydroxyoctadecadienoylcarnitine + CoA -> 3-Hydroxyoctadecadienoyl Coenzyme A + L-Carnitine | cytoplasm | - | Cpt1c | -
Transport of 3-Hydroxyoctadecadienoyl Coenzyme A from Mitochondria into Cytosol (reversible) | 3-Hydroxyoctadecadienoyl Coenzyme A [cytoplasm] -> 3-Hydroxyoctadecadienoyl Coenzyme A [mitochondrion] | several | - | Dbi | -
Transport of 3-Hydroxyoctadecadienoyl Coenzyme A from Mitochondria into Cytosol | 3-Hydroxyoctadecadienoyl Coenzyme A [mitochondrion] -> 3-Hydroxyoctadecadienoyl Coenzyme A [cytoplasm] | several | - | Dbi | -
Production of 3-Hydroxyoctadecanoylcarnitine | (S)-3-Hydroxyoctadecanoyl Coenzyme A + L-Carnitine -> 3-Hydroxyoctadecanoyl Carnitine + CoA | cytoplasm | - | Cpt1a | -
Production of 3-Hydroxyoctadecanoylcarnitine (reversible) | 3-Hydroxyoctadecanoyl Carnitine + CoA -> (S)-3-Hydroxyoctadecanoyl Coenzyme A + L-Carnitine | cytoplasm | - | Cpt1a | -
Production of 3-Hydroxyoctadecanoylcarnitine | (S)-3-Hydroxyoctadecanoyl Coenzyme A + L-Carnitine -> 3-Hydroxyoctadecanoyl Carnitine + CoA | cytoplasm | - | Cpt1b | -
Production of 3-Hydroxyoctadecanoylcarnitine (reversible) | 3-Hydroxyoctadecanoyl Carnitine + CoA -> (S)-3-Hydroxyoctadecanoyl Coenzyme A + L-Carnitine | cytoplasm | - | Cpt1b | -
Production of 3-Hydroxyoctadecanoylcarnitine | (S)-3-Hydroxyoctadecanoyl Coenzyme A + L-Carnitine -> 3-Hydroxyoctadecanoyl Carnitine + CoA | cytoplasm | - | Cpt1c | -
Production of 3-Hydroxyoctadecanoylcarnitine (reversible) | 3-Hydroxyoctadecanoyl Carnitine + CoA -> (S)-3-Hydroxyoctadecanoyl Coenzyme A + L-Carnitine | cytoplasm | - | Cpt1c | -
Transport of (S)-3-Hydroxyoctadecanoyl Coenzyme A from Mitochondria into the Cytosol (reversible) | (S)-3-Hydroxyoctadecanoyl Coenzyme A [cytoplasm] -> (S)-3-Hydroxyoctadecanoyl Coenzyme A [mitochondrion] | several | - | Dbi | -
Transport of (S)-3-Hydroxyoctadecanoyl Coenzyme A from Mitochondria into the Cytosol | (S)-3-Hydroxyoctadecanoyl Coenzyme A [mitochondrion] -> (S)-3-Hydroxyoctadecanoyl Coenzyme A [cytoplasm] | several | - | Dbi | -
Carnitine C20:4 transferase | Arachidonoyl Coenzyme A + L-Carnitine -> C20:4 Carnitine + CoA | cytoplasm | - | Cpt1a | -
Carnitine C20:4 transferase (reversible) | C20:4 Carnitine + CoA -> Arachidonoyl Coenzyme A + L-Carnitine | cytoplasm | - | Cpt1a | -
Carnitine C20:4 transferase | Arachidonoyl Coenzyme A + L-Carnitine -> C20:4 Carnitine + CoA | cytoplasm | - | Cpt1b | -
Carnitine C20:4 transferase (reversible) | C20:4 Carnitine + CoA -> Arachidonoyl Coenzyme A + L-Carnitine | cytoplasm | - | Cpt1b | -
Carnitine C20:4 transferase | Arachidonoyl Coenzyme A + L-Carnitine -> C20:4 Carnitine + CoA | cytoplasm | - | Cpt1c | -
Carnitine C20:4 transferase (reversible) | C20:4 Carnitine + CoA -> Arachidonoyl Coenzyme A + L-Carnitine | cytoplasm | - | Cpt1c | -
Palmitoyl Coenzyme A Hydrolase | Arachidonoyl Coenzyme A + H2O -> Arachidonate + CoA + H+ | cytoplasm | - | Acot7 | -
Fatty-acid--CoA ligase | Arachidonate + ATP + CoA -> AMP + Arachidonoyl Coenzyme A + Diphosphate | cytoplasm | 6.2.1.15 | Acsl3 | -
Palmitoyl Coenzyme A Hydrolase | Arachidonoyl Coenzyme A + H2O -> Arachidonate + CoA + H+ | cytoplasm | - | Acot2 | -
Fatty-acid--CoA ligase | Arachidonate + ATP + CoA -> AMP + Arachidonoyl Coenzyme A + Diphosphate | cytoplasm | 6.2.1.15 | Acsl1 | -
Palmitoyl Coenzyme A Hydrolase | Arachidonoyl Coenzyme A + H2O -> Arachidonate + CoA + H+ | cytoplasm | - | Baat | -
Fatty-acid--CoA ligase | Arachidonate + ATP + CoA -> AMP + Arachidonoyl Coenzyme A + Diphosphate | cytoplasm | 6.2.1.15 | Acsl4 | -
Palmitoyl Coenzyme A Hydrolase | Arachidonoyl Coenzyme A + H2O -> Arachidonate + CoA + H+ | cytoplasm | - | Acot4 | -
Fatty-acid--CoA ligase | Arachidonate + ATP + CoA -> AMP + Arachidonoyl Coenzyme A + Diphosphate | cytoplasm | 6.2.1.15 | Acsbg2 | -
Palmitoyl Coenzyme A Hydrolase | Arachidonoyl Coenzyme A + H2O -> Arachidonate + CoA + H+ | cytoplasm | - | Acot3 | -
Palmitoyl Coenzyme A Hydrolase | Arachidonoyl Coenzyme A + H2O -> Arachidonate + CoA + H+ | cytoplasm | - | Acot6 | -
RE3151 | Arachidonoyl Coenzyme A + H+ + Malonyl Coenzyme A -> 3-Oxo-Docosa-7,10,13,16-All-Cis-Tetraenoyl Coenzyme A + CO2 + CoA | cytoplasm | - | Elovl4 | -
RE3152 | 3-Oxo-Docosa-7,10,13,16-All-Cis-Tetraenoyl Coenzyme A + H+ + NADPH -> 3(S)-Hydroxy-Docosa-7,10,13,16-All-Cis-Tetraenoyl Coenzyme A + NADP+ | cytoplasm | - | - | -
RE3152 (reversible) | 3(S)-Hydroxy-Docosa-7,10,13,16-All-Cis-Tetraenoyl Coenzyme A + NADP+ -> 3-Oxo-Docosa-7,10,13,16-All-Cis-Tetraenoyl Coenzyme A + H+ + NADPH | cytoplasm | - | - | -
RE3153 | 3(S)-Hydroxy-Docosa-7,10,13,16-All-Cis-Tetraenoyl Coenzyme A -> 2E,7Z,10Z,13Z,16Z-Docosapentaenoyl Coenzyme A + H2O | cytoplasm | - | - | -
RE3153 (reversible) | 2E,7Z,10Z,13Z,16Z-Docosapentaenoyl Coenzyme A + H2O -> 3(S)-Hydroxy-Docosa-7,10,13,16-All-Cis-Tetraenoyl Coenzyme A | cytoplasm | - | - | -
RE3151 | Arachidonoyl Coenzyme A + H+ + Malonyl Coenzyme A -> 3-Oxo-Docosa-7,10,13,16-All-Cis-Tetraenoyl Coenzyme A + CO2 + CoA | cytoplasm | - | Elovl6 | -
RE3151 | Arachidonoyl Coenzyme A + H+ + Malonyl Coenzyme A -> 3-Oxo-Docosa-7,10,13,16-All-Cis-Tetraenoyl Coenzyme A + CO2 + CoA | cytoplasm | - | Elovl5 | -
RE3151 | Arachidonoyl Coenzyme A + H+ + Malonyl Coenzyme A -> 3-Oxo-Docosa-7,10,13,16-All-Cis-Tetraenoyl Coenzyme A + CO2 + CoA | cytoplasm | - | Elovl2 | -
Carnitine C22:6 transferase | Cervonyl Coenzyme A + L-Carnitine -> Docosahexaenoylcarnitine + CoA | cytoplasm | - | Cpt1c | -
Carnitine C22:6 transferase (reversible) | Docosahexaenoylcarnitine + CoA -> Cervonyl Coenzyme A + L-Carnitine | cytoplasm | - | Cpt1c | -
Carnitine C22:6 transferase | Cervonyl Coenzyme A + L-Carnitine -> Docosahexaenoylcarnitine + CoA | cytoplasm | - | Cpt1b | -
Carnitine C22:6 transferase (reversible) | Docosahexaenoylcarnitine + CoA -> Cervonyl Coenzyme A + L-Carnitine | cytoplasm | - | Cpt1b | -
Carnitine C22:6 transferase | Cervonyl Coenzyme A + L-Carnitine -> Docosahexaenoylcarnitine + CoA | cytoplasm | - | Cpt1a | -
Carnitine C22:6 transferase (reversible) | Docosahexaenoylcarnitine + CoA -> Cervonyl Coenzyme A + L-Carnitine | cytoplasm | - | Cpt1a | -
Palmitoyl Coenzyme A Hydrolase | Cervonyl Coenzyme A + H2O -> CoA + Cervonic Acid, C22:6 N-3 + H+ | cytoplasm | - | Acot7 | -
Fatty-acid--CoA ligase | ATP + CoA + Cervonic Acid, C22:6 N-3 -> AMP + Cervonyl Coenzyme A + Diphosphate | cytoplasm | - | Acsl1 | -
Palmitoyl Coenzyme A Hydrolase | Cervonyl Coenzyme A + H2O -> CoA + Cervonic Acid, C22:6 N-3 + H+ | cytoplasm | - | Acot2 | -
Palmitoyl Coenzyme A Hydrolase | Cervonyl Coenzyme A + H2O -> CoA + Cervonic Acid, C22:6 N-3 + H+ | cytoplasm | - | Baat | -
Palmitoyl Coenzyme A Hydrolase | Cervonyl Coenzyme A + H2O -> CoA + Cervonic Acid, C22:6 N-3 + H+ | cytoplasm | - | Acot4 | -
Palmitoyl Coenzyme A Hydrolase | Cervonyl Coenzyme A + H2O -> CoA + Cervonic Acid, C22:6 N-3 + H+ | cytoplasm | - | Acot3 | -
Palmitoyl Coenzyme A Hydrolase | Cervonyl Coenzyme A + H2O -> CoA + Cervonic Acid, C22:6 N-3 + H+ | cytoplasm | - | Acot6 | -
Production of propionylcarnitine | L-Carnitine + Propanoyl Coenzyme A -> CoA + O-Propanoylcarnitine | cytoplasm | - | Cpt1a | -
Production of propionylcarnitine (reversible) | CoA + O-Propanoylcarnitine -> L-Carnitine + Propanoyl Coenzyme A | cytoplasm | - | Cpt1a | -
Production of propionylcarnitine | L-Carnitine + Propanoyl Coenzyme A -> CoA + O-Propanoylcarnitine | cytoplasm | - | Cpt1b | -
Production of propionylcarnitine (reversible) | CoA + O-Propanoylcarnitine -> L-Carnitine + Propanoyl Coenzyme A | cytoplasm | - | Cpt1b | -
Production of propionylcarnitine | L-Carnitine + Propanoyl Coenzyme A -> CoA + O-Propanoylcarnitine | cytoplasm | - | Cpt1c | -
Production of propionylcarnitine (reversible) | CoA + O-Propanoylcarnitine -> L-Carnitine + Propanoyl Coenzyme A | cytoplasm | - | Cpt1c | -
Production of 3-hydroxybytyryl carnitinec | (R)-3-Hydroxybutanoyl Coenzyme A + L-Carnitine -> 3-Hydroxy Butyryl Carnitine + CoA | cytoplasm | - | Cpt1a | -
Transport of 3-hydroxy butyryl carnitine into extra cellular space | 3-Hydroxy Butyryl Carnitine [cytoplasm] -> 3-Hydroxy Butyryl Carnitine [extracellular] | several | - | - | -
Production of 3-hydroxybytyryl carnitinec (reversible) | 3-Hydroxy Butyryl Carnitine + CoA -> (R)-3-Hydroxybutanoyl Coenzyme A + L-Carnitine | cytoplasm | - | Cpt1a | -
Transport of (R)-3-hydroxybutanoyl-CoA into cytosol (reversible) | (R)-3-Hydroxybutanoyl Coenzyme A [cytoplasm] -> (R)-3-Hydroxybutanoyl Coenzyme A [mitochondrion] | several | - | Dbi | -
Transport of (R)-3-hydroxybutanoyl-CoA into cytosol | (R)-3-Hydroxybutanoyl Coenzyme A [mitochondrion] -> (R)-3-Hydroxybutanoyl Coenzyme A [cytoplasm] | several | - | Dbi | -
Production of 3-hydroxybytyryl carnitinec | (R)-3-Hydroxybutanoyl Coenzyme A + L-Carnitine -> 3-Hydroxy Butyryl Carnitine + CoA | cytoplasm | - | Cpt1b | -
Production of 3-hydroxybytyryl carnitinec (reversible) | 3-Hydroxy Butyryl Carnitine + CoA -> (R)-3-Hydroxybutanoyl Coenzyme A + L-Carnitine | cytoplasm | - | Cpt1b | -
Production of 3-hydroxybytyryl carnitinec | (R)-3-Hydroxybutanoyl Coenzyme A + L-Carnitine -> 3-Hydroxy Butyryl Carnitine + CoA | cytoplasm | - | Cpt1c | -
Production of 3-hydroxybytyryl carnitinec (reversible) | 3-Hydroxy Butyryl Carnitine + CoA -> (R)-3-Hydroxybutanoyl Coenzyme A + L-Carnitine | cytoplasm | - | Cpt1c | -
Production of isovalerylcarnitine | L-Carnitine + Isovaleryl Coenzyme A -> CoA + Isovaleryl Carnitine | cytoplasm | - | Cpt1a | -
Production of isovalerylcarnitine (reversible) | CoA + Isovaleryl Carnitine -> L-Carnitine + Isovaleryl Coenzyme A | cytoplasm | - | Cpt1a | -
Production of isovalerylcarnitine | L-Carnitine + Isovaleryl Coenzyme A -> CoA + Isovaleryl Carnitine | cytoplasm | - | Cpt1b | -
Production of isovalerylcarnitine (reversible) | CoA + Isovaleryl Carnitine -> L-Carnitine + Isovaleryl Coenzyme A | cytoplasm | - | Cpt1b | -
Production of isovalerylcarnitine | L-Carnitine + Isovaleryl Coenzyme A -> CoA + Isovaleryl Carnitine | cytoplasm | - | Cpt1c | -
Production of isovalerylcarnitine (reversible) | CoA + Isovaleryl Carnitine -> L-Carnitine + Isovaleryl Coenzyme A | cytoplasm | - | Cpt1c | -
Production of tiglylcarnitine | 2-Methylcrotonoyl Coenzyme A + L-Carnitine -> Tiglyl Carnitine + CoA | cytoplasm | - | Cpt1a | -
Production of tiglylcarnitine (reversible) | Tiglyl Carnitine + CoA -> 2-Methylcrotonoyl Coenzyme A + L-Carnitine | cytoplasm | - | Cpt1a | -
Transport of 2-methylcrotonoyl-CoA into cytosol (reversible) | 2-Methylcrotonoyl Coenzyme A [cytoplasm] -> 2-Methylcrotonoyl Coenzyme A [mitochondrion] | several | - | Dbi | -
Transport of 2-methylcrotonoyl-CoA into cytosol | 2-Methylcrotonoyl Coenzyme A [mitochondrion] -> 2-Methylcrotonoyl Coenzyme A [cytoplasm] | several | - | Dbi | -
Production of tiglylcarnitine | 2-Methylcrotonoyl Coenzyme A + L-Carnitine -> Tiglyl Carnitine + CoA | cytoplasm | - | Cpt1b | -
Production of tiglylcarnitine (reversible) | Tiglyl Carnitine + CoA -> 2-Methylcrotonoyl Coenzyme A + L-Carnitine | cytoplasm | - | Cpt1b | -
Production of tiglylcarnitine | 2-Methylcrotonoyl Coenzyme A + L-Carnitine -> Tiglyl Carnitine + CoA | cytoplasm | - | Cpt1c | -
Production of tiglylcarnitine (reversible) | Tiglyl Carnitine + CoA -> 2-Methylcrotonoyl Coenzyme A + L-Carnitine | cytoplasm | - | Cpt1c | -
Production of Hexanoylcarnitine | L-Carnitine + Hexanoyl Coenzyme A (N-C6:0Coenzyme A) -> Hexanoyl Carnitine + CoA | cytoplasm | - | Cpt1b | -
Production of Hexanoylcarnitine (reversible) | Hexanoyl Carnitine + CoA -> L-Carnitine + Hexanoyl Coenzyme A (N-C6:0Coenzyme A) | cytoplasm | - | Cpt1b | -
Production of Hexanoylcarnitine | L-Carnitine + Hexanoyl Coenzyme A (N-C6:0Coenzyme A) -> Hexanoyl Carnitine + CoA | cytoplasm | - | Cpt1c | -
Production of Hexanoylcarnitine (reversible) | Hexanoyl Carnitine + CoA -> L-Carnitine + Hexanoyl Coenzyme A (N-C6:0Coenzyme A) | cytoplasm | - | Cpt1c | -
Production of adipoylcarnitine | Adipoyl Coenzyme A + L-Carnitine -> Adipoyl Carnitine + CoA | cytoplasm | - | Cpt1a | -
Transport of adipoyl carnitine into cytosol (reversible) | Adipoyl Carnitine [cytoplasm] -> Adipoyl Carnitine [peroxisome] | several | - | Slc25a20 | -
Production of adipoyl carnitine (reversible) | Adipoyl Carnitine + CoA -> Adipoyl Coenzyme A + L-Carnitine | peroxisome | - | Crot | -
Formation of 3-Hydroxy-Adipoyl Coa | Adipoyl Coenzyme A + H2O + Oxygen -> 3-Hydroxy-Adipoyl Coenzyme A + Hydrogen Peroxide | peroxisome | - | Acox1 and Ech1 | -
Formation of 3-Hydroxy-Adipate | 3-Hydroxy-Adipoyl Coenzyme A + H2O -> 3-Hydroxy-Adipate + CoA + H+ | peroxisome | - | - | -
Formation of 3-Hydroxy-Adipoyl Coa | Adipoyl Coenzyme A + H2O + Oxygen -> 3-Hydroxy-Adipoyl Coenzyme A + Hydrogen Peroxide | peroxisome | - | Acox1 and Ehhadh | -
Production of adipoyl carnitine | Adipoyl Coenzyme A + L-Carnitine -> Adipoyl Carnitine + CoA | peroxisome | - | Crot | -
Transport of adipoyl carnitine into cytosol | Adipoyl Carnitine [peroxisome] -> Adipoyl Carnitine [cytoplasm] | several | - | Slc25a20 | -
Production of adipoylcarnitine (reversible) | Adipoyl Carnitine + CoA -> Adipoyl Coenzyme A + L-Carnitine | cytoplasm | - | Cpt1a | -
Production of adipoylcarnitine | Adipoyl Coenzyme A + L-Carnitine -> Adipoyl Carnitine + CoA | cytoplasm | - | Cpt1b | -
Production of adipoylcarnitine (reversible) | Adipoyl Carnitine + CoA -> Adipoyl Coenzyme A + L-Carnitine | cytoplasm | - | Cpt1b | -
Production of adipoylcarnitine | Adipoyl Coenzyme A + L-Carnitine -> Adipoyl Carnitine + CoA | cytoplasm | - | Cpt1c | -
Production of adipoylcarnitine (reversible) | Adipoyl Carnitine + CoA -> Adipoyl Coenzyme A + L-Carnitine | cytoplasm | - | Cpt1c | -
Production of octanoylcarnitine | L-Carnitine + Octanoyl Coenzyme A (N-C8:0 Coenzyme A) -> Octanoyl Carnitine + CoA | cytoplasm | - | Cpt1a | -
Production of octanoylcarnitine (reversible) | Octanoyl Carnitine + CoA -> L-Carnitine + Octanoyl Coenzyme A (N-C8:0 Coenzyme A) | cytoplasm | - | Cpt1a | -
Production of octanoylcarnitine | L-Carnitine + Octanoyl Coenzyme A (N-C8:0 Coenzyme A) -> Octanoyl Carnitine + CoA | cytoplasm | - | Cpt1b | -
Production of octanoylcarnitine (reversible) | Octanoyl Carnitine + CoA -> L-Carnitine + Octanoyl Coenzyme A (N-C8:0 Coenzyme A) | cytoplasm | - | Cpt1b | -
Production of octanoylcarnitine | L-Carnitine + Octanoyl Coenzyme A (N-C8:0 Coenzyme A) -> Octanoyl Carnitine + CoA | cytoplasm | - | Cpt1c | -
Production of octanoylcarnitine (reversible) | Octanoyl Carnitine + CoA -> L-Carnitine + Octanoyl Coenzyme A (N-C8:0 Coenzyme A) | cytoplasm | - | Cpt1c | -
Production of Ocetenoylcarnitine | Octenoyl Coenzyme A + L-Carnitine -> Octenoyl Carnitine + CoA | cytoplasm | - | Cpt1a | -
Production of Ocetenoylcarnitine (reversible) | Octenoyl Carnitine + CoA -> Octenoyl Coenzyme A + L-Carnitine | cytoplasm | - | Cpt1a | -
Production of Ocetenoylcarnitine | Octenoyl Coenzyme A + L-Carnitine -> Octenoyl Carnitine + CoA | cytoplasm | - | Cpt1b | -
Production of Ocetenoylcarnitine (reversible) | Octenoyl Carnitine + CoA -> Octenoyl Coenzyme A + L-Carnitine | cytoplasm | - | Cpt1b | -
Production of Ocetenoylcarnitine | Octenoyl Coenzyme A + L-Carnitine -> Octenoyl Carnitine + CoA | cytoplasm | - | Cpt1c | -
Production of Ocetenoylcarnitine (reversible) | Octenoyl Carnitine + CoA -> Octenoyl Coenzyme A + L-Carnitine | cytoplasm | - | Cpt1c | -
Production of suberylcarnitine | L-Carnitine + Suberyl Coenzyme A -> Suberyl Carnitine + CoA | cytoplasm | - | Cpt1a | -
Production of suberylcarnitine (reversible) | Suberyl Carnitine + CoA -> L-Carnitine + Suberyl Coenzyme A | cytoplasm | - | Cpt1a | -
Production of suberylcarnitine | L-Carnitine + Suberyl Coenzyme A -> Suberyl Carnitine + CoA | cytoplasm | - | Cpt1b | -
Production of suberylcarnitine (reversible) | Suberyl Carnitine + CoA -> L-Carnitine + Suberyl Coenzyme A | cytoplasm | - | Cpt1b | -
Production of suberylcarnitine | L-Carnitine + Suberyl Coenzyme A -> Suberyl Carnitine + CoA | cytoplasm | - | Cpt1c | -
Production of suberylcarnitine (reversible) | Suberyl Carnitine + CoA -> L-Carnitine + Suberyl Coenzyme A | cytoplasm | - | Cpt1c | -
Carnitine O-palmitoyltransferase | Docosa-7,10,13,16,19-All-Cis-Pentaenoyl Coenzyme A + L-Carnitine -> 7Z,10Z,13Z,16Z,19Z-Docosapentaenoylcarnitine + CoA | cytoplasm | - | Cpt1b | -
Carnitine O-palmitoyltransferase (reversible) | 7Z,10Z,13Z,16Z,19Z-Docosapentaenoylcarnitine + CoA -> Docosa-7,10,13,16,19-All-Cis-Pentaenoyl Coenzyme A + L-Carnitine | cytoplasm | - | Cpt1b | -
Carnitine O-palmitoyltransferase | Docosa-7,10,13,16,19-All-Cis-Pentaenoyl Coenzyme A + L-Carnitine -> 7Z,10Z,13Z,16Z,19Z-Docosapentaenoylcarnitine + CoA | cytoplasm | - | Cpt1c | -
Carnitine O-palmitoyltransferase (reversible) | 7Z,10Z,13Z,16Z,19Z-Docosapentaenoylcarnitine + CoA -> Docosa-7,10,13,16,19-All-Cis-Pentaenoyl Coenzyme A + L-Carnitine | cytoplasm | - | Cpt1c | -
Carnitine O-palmitoyltransferase | Docosa-7,10,13,16,19-All-Cis-Pentaenoyl Coenzyme A + L-Carnitine -> 7Z,10Z,13Z,16Z,19Z-Docosapentaenoylcarnitine + CoA | cytoplasm | - | Cpt1a | -
Carnitine O-palmitoyltransferase (reversible) | 7Z,10Z,13Z,16Z,19Z-Docosapentaenoylcarnitine + CoA -> Docosa-7,10,13,16,19-All-Cis-Pentaenoyl Coenzyme A + L-Carnitine | cytoplasm | - | Cpt1a | -
Palmitoyl Coenzyme A Hydrolase | Docosa-7,10,13,16,19-All-Cis-Pentaenoyl Coenzyme A + H2O -> Docosapentaenoic Acid + CoA + H+ | cytoplasm | - | Acot7 | -
Fatty-acid--CoA ligase | ATP + Docosapentaenoic Acid + CoA -> AMP + Docosa-7,10,13,16,19-All-Cis-Pentaenoyl Coenzyme A + Diphosphate | cytoplasm | - | Acsl1 | -
Palmitoyl Coenzyme A Hydrolase | Docosa-7,10,13,16,19-All-Cis-Pentaenoyl Coenzyme A + H2O -> Docosapentaenoic Acid + CoA + H+ | cytoplasm | - | Acot2 | -
Palmitoyl Coenzyme A Hydrolase | Docosa-7,10,13,16,19-All-Cis-Pentaenoyl Coenzyme A + H2O -> Docosapentaenoic Acid + CoA + H+ | cytoplasm | - | Baat | -
Palmitoyl Coenzyme A Hydrolase | Docosa-7,10,13,16,19-All-Cis-Pentaenoyl Coenzyme A + H2O -> Docosapentaenoic Acid + CoA + H+ | cytoplasm | - | Acot4 | -
Palmitoyl Coenzyme A Hydrolase | Docosa-7,10,13,16,19-All-Cis-Pentaenoyl Coenzyme A + H2O -> Docosapentaenoic Acid + CoA + H+ | cytoplasm | - | Acot3 | -
Palmitoyl Coenzyme A Hydrolase | Docosa-7,10,13,16,19-All-Cis-Pentaenoyl Coenzyme A + H2O -> Docosapentaenoic Acid + CoA + H+ | cytoplasm | - | Acot6 | -
RE3119 (reversible) | Docosa-7,10,13,16,19-All-Cis-Pentaenoyl Coenzyme A + NADP+ -> 2-Trans-7,10,13,16,19-All-Cis-Docosahexaenoyl Coenzyme A + H+ + NADPH | cytoplasm | - | - | -
RE3119 | 2-Trans-7,10,13,16,19-All-Cis-Docosahexaenoyl Coenzyme A + H+ + NADPH -> Docosa-7,10,13,16,19-All-Cis-Pentaenoyl Coenzyme A + NADP+ | cytoplasm | - | - | -
RE3122 (reversible) | 2-Trans-7,10,13,16,19-All-Cis-Docosahexaenoyl Coenzyme A + H2O -> 3(S)-Hydroxy-Docosa-7,10,13,16,19-All-Cis-Pentaenoyl Coenzyme A | cytoplasm | - | - | -
RE3121 (reversible) | 3(S)-Hydroxy-Docosa-7,10,13,16,19-All-Cis-Pentaenoyl Coenzyme A + NADP+ -> 3-Oxo-Docosa-7,10,13,16,19-All-Cis-Pentaenoyl Coenzyme A + H+ + NADPH | cytoplasm | - | - | -
RE3121 | 3-Oxo-Docosa-7,10,13,16,19-All-Cis-Pentaenoyl Coenzyme A + H+ + NADPH -> 3(S)-Hydroxy-Docosa-7,10,13,16,19-All-Cis-Pentaenoyl Coenzyme A + NADP+ | cytoplasm | - | - | -
RE3122 | 3(S)-Hydroxy-Docosa-7,10,13,16,19-All-Cis-Pentaenoyl Coenzyme A -> 2-Trans-7,10,13,16,19-All-Cis-Docosahexaenoyl Coenzyme A + H2O | cytoplasm | - | - | -
Carnitine O acetyltransferase | Acetyl Coenzyme A + L-Carnitine -> O-Acetylcarnitine + CoA | cytoplasm | 2.3.1.7 | Crat | -
Carnitine O acetyltransferase (reversible) | O-Acetylcarnitine + CoA -> Acetyl Coenzyme A + L-Carnitine | cytoplasm | 2.3.1.7 | Crat | -
Acetyl-CoA carboxylase | Acetyl Coenzyme A + ATP + Bicarbonate -> ADP + H+ + Malonyl Coenzyme A + Orthophosphate | cytoplasm | 6.4.1.2 | Acaca | -
Malonylcoa->Malonylcarnitine | L-Carnitine + Malonyl Coenzyme A -> Malonyl Carnitine + CoA | cytoplasm | - | Cpt1a | -
Transport of Malonyl Carnitine into Extra Cellular Space | Malonyl Carnitine [cytoplasm] -> Malonyl Carnitine [extracellular] | several | - | - | -
Malonylcoa->Malonylcarnitine (reversible) | Malonyl Carnitine + CoA -> L-Carnitine + Malonyl Coenzyme A | cytoplasm | - | Cpt1a | -
Carnitine O-palmitoyltransferase | L-Carnitine + (4Z,7Z,10Z,13Z,16Z)-Docosapentaenoyl Coenzyme A -> CoA + 4Z,7Z,10Z,13Z,16Z-Docosapentaenoylcarnitine | cytoplasm | - | Cpt1b | -
Carnitine O-palmitoyltransferase (reversible) | CoA + 4Z,7Z,10Z,13Z,16Z-Docosapentaenoylcarnitine -> L-Carnitine + (4Z,7Z,10Z,13Z,16Z)-Docosapentaenoyl Coenzyme A | cytoplasm | - | Cpt1b | -
Carnitine O-palmitoyltransferase | L-Carnitine + (4Z,7Z,10Z,13Z,16Z)-Docosapentaenoyl Coenzyme A -> CoA + 4Z,7Z,10Z,13Z,16Z-Docosapentaenoylcarnitine | cytoplasm | - | Cpt1c | -
Carnitine O-palmitoyltransferase (reversible) | CoA + 4Z,7Z,10Z,13Z,16Z-Docosapentaenoylcarnitine -> L-Carnitine + (4Z,7Z,10Z,13Z,16Z)-Docosapentaenoyl Coenzyme A | cytoplasm | - | Cpt1c | -
Carnitine O-palmitoyltransferase | L-Carnitine + (4Z,7Z,10Z,13Z,16Z)-Docosapentaenoyl Coenzyme A -> CoA + 4Z,7Z,10Z,13Z,16Z-Docosapentaenoylcarnitine | cytoplasm | - | Cpt1a | -
Carnitine O-palmitoyltransferase (reversible) | CoA + 4Z,7Z,10Z,13Z,16Z-Docosapentaenoylcarnitine -> L-Carnitine + (4Z,7Z,10Z,13Z,16Z)-Docosapentaenoyl Coenzyme A | cytoplasm | - | Cpt1a | -
Carnitine O-palmitoyltransferase | L-Carnitine + Dihomo-Gamma-Linolenyl Coenzyme A -> CoA + 8Z,11Z,14Z-Eicosatrienoylcarnitine | cytoplasm | - | Cpt1b | -
Carnitine O-palmitoyltransferase (reversible) | CoA + 8Z,11Z,14Z-Eicosatrienoylcarnitine -> L-Carnitine + Dihomo-Gamma-Linolenyl Coenzyme A | cytoplasm | - | Cpt1b | -
Carnitine O-palmitoyltransferase | L-Carnitine + Dihomo-Gamma-Linolenyl Coenzyme A -> CoA + 8Z,11Z,14Z-Eicosatrienoylcarnitine | cytoplasm | - | Cpt1c | -
Carnitine O-palmitoyltransferase (reversible) | CoA + 8Z,11Z,14Z-Eicosatrienoylcarnitine -> L-Carnitine + Dihomo-Gamma-Linolenyl Coenzyme A | cytoplasm | - | Cpt1c | -
Carnitine O-palmitoyltransferase | L-Carnitine + Dihomo-Gamma-Linolenyl Coenzyme A -> CoA + 8Z,11Z,14Z-Eicosatrienoylcarnitine | cytoplasm | - | Cpt1a | -
Carnitine O-palmitoyltransferase (reversible) | CoA + 8Z,11Z,14Z-Eicosatrienoylcarnitine -> L-Carnitine + Dihomo-Gamma-Linolenyl Coenzyme A | cytoplasm | - | Cpt1a | -